KBase model GCF_000260965.1: Inorganic Ion Transport and Metabolism
Organism: Methylophaga frappieri
6 reactions and 11 genes.
The model file names no subsystems; reactions are grouped by the subsystem or pathway that their identifiers have in BiGG, VMH, KEGG or MetaCyc, so a group may be only a fragment of its pathway.

1. nitrite transport in via proton symport, reversible (rxn05625_c0)
   H+ [extracellular space] + Nitrite [extracellular space] <-> H+ [cytosol] + Nitrite [cytosol]
   Genes: Q7C_RS05075

2. Cadmium-translocating P-type ATPase (rxn05516_c0), EC 3.6.3.3, 3.6.3.46, 3.A.3.-.-
   H2O [cytosol] + ATP [cytosol] + Cd2+ [cytosol] -> ADP [cytosol] + Phosphate [cytosol] + H+ [cytosol] + Cd2+ [extracellular space]
   Genes: Q7C_RS02180

3. phosphate-transporting ATPase (rxn05145_c0), EC 3.6.3.27, 3.A.1.7.-, 7.3.2.1
   H2O [cytosol] + ATP [cytosol] + Phosphate [extracellular space] <-> ADP [cytosol] + 2 Phosphate [cytosol] + H+ [cytosol]
   Genes: Q7C_RS10740 and Q7C_RS08745 and Q7C_RS10745 and Q7C_RS10735 and Q7C_RS10750 and Q7C_RS08735 and Q7C_RS08740 and Q7C_RS08730

4. sulfate-transporting ATPase (rxn05153_c0), EC 3.6.3.25
   H2O [cytosol] + ATP [cytosol] + Sulfate [extracellular space] -> ADP [cytosol] + Phosphate [cytosol] + Sulfate [cytosol] + H+ [cytosol]
   Genes: Q7C_RS00210

5. ATP phosphohydrolase (ferric-ion-transporting) (rxn05195_c0), EC 3.6.3.30, 7.2.2.e
   H2O [cytosol] + ATP [cytosol] + fe3 [extracellular space] -> ADP [cytosol] + Phosphate [cytosol] + H+ [cytosol] + fe3 [cytosol]

6. Mercury (Hg+2) ABC transporter (rxn10343_c0)
   H2O [cytosol] + ATP [cytosol] + Hg2+ [cytosol] -> ADP [cytosol] + Phosphate [cytosol] + H+ [cytosol] + Hg2+ [extracellular space]
   Genes: Q7C_RS02180

Genes: Q7C_RS05075, Q7C_RS02180, Q7C_RS10740, Q7C_RS08745, Q7C_RS10745, Q7C_RS10735, Q7C_RS10750, Q7C_RS08735, Q7C_RS08740, Q7C_RS08730, Q7C_RS00210